Vitamins & Cofactor Biosynthesis in an organism or community that the file does not name
Subsystem of bin31.fa_assembly.RAST.mdl (vicru93/Community-scale-metabolic-modelling-in-AD), a genome-scale metabolic model of an organism or community that the file does not name. It holds 3 reactions.
The model file names no subsystems; reactions are grouped by the subsystem or pathway that their identifiers have in BiGG, VMH, KEGG or MetaCyc, so a group may be only a fragment of its pathway.

1. 7,8-didemethyl-8-hydroxy-5-deazariboflavin synthetase (rxn10499_c0)
   H2O + 2 NADP + p-hydroxyphenylpyruvate + 4--1-D-Ribitylamino-5-aminouracil -> Oxalate + 2 NADPH + NH3 + 2 H+ + 7,8-didemethyl-8-hydroxy-5-deazariboflavin  (cytosol)

2. 2-phospho-L-lactate synthase (rxn10420_c0)
   GTP + L-Lactate -> GDP + H+ + 2-phospho-L-lactate  (cytosol)

3. LPPG synthetase (rxn10567_c0)
   2-phospho-L-lactate + GTP -> PPi + lactyl-(2)-diphospho-(5')-guanosine  (cytosol)